Transport reactions in Homo sapiens (part 10 of 23)
Subsystem of Generic genome-scale metabolic model of Homo sapiens (QuantitativeBiology/ai-hackathon-humangem), a genome-scale metabolic model of Homo sapiens. It holds 4018 reactions and 538 genes.

reaction | equation | compartment | EC | gene rule | PMID
MAR01782: Thiamine Monophosphate Transport in via Anion Antiport | H2O [cytosol] + thiamin-P [extracellular] <-> H2O [extracellular] + thiamin-P [cytosol] | several | - | SLC19A1 | 10542220, 14770311
MAR11319: Thiamine Monophosphate Transport (Passive - Red Blood Cell) | thiamin-P [extracellular] <-> thiamin-P [cytosol] | several | - | - | 21749716
MAR20181: Antiport of thiamine-diphosphate and thiamine-phosphate | thiamin-P [cytosol] + thiamin-PP [mitochondria] <-> thiamin-P [mitochondria] + thiamin-PP [cytosol] | several | - | SLC25A19 | 17035501
MAR20182: Antiport of thiamine-phosphate and dATP | dATP [cytosol] + thiamin-P [mitochondria] <-> dATP [mitochondria] + thiamin-P [cytosol] | several | - | SLC25A19 | 17035501
MAR20183: Antiport of thiamine-diphosphate and dATP | dATP [cytosol] + thiamin-PP [mitochondria] <-> dATP [mitochondria] + thiamin-PP [cytosol] | several | - | SLC25A19 | 17035501
MAR01780: Tetrahydrofolate Transport via Anion Antiport | H2O [cytosol] + THF [extracellular] <-> H2O [extracellular] + THF [cytosol] | several | - | SLC19A1 | 11375437, 14770311
MAR03952: transport of THF (cytosol to mitochondria) | THF [cytosol] <-> THF [mitochondria] | several | - | - | -
MAR08134: transport of THF (cytosol to lysosome) | THF [cytosol] <-> THF [lysosome] | several | - | - | -
MAR01731: Bile Acid Intracellular Transport | taurocholate [extracellular] <-> taurocholate [cytosol] | several | 6.2.1.5 | - | -
MAR01732: Bile Acid Intracellular Transport | taurocholate [peroxisome] <-> taurocholate [cytosol] | several | 3.2.1.26 | - | -
MAR01306: transport of prostaglandin G2 (cytosol to endoplasmic reticulum) | prostaglandin G2 [cytosol] <-> prostaglandin G2 [endoplasmic reticulum] | several | - | - | -
MAR06272: transport of prostaglandin G2 (cytosol to extracellular) | prostaglandin G2 [cytosol] <-> prostaglandin G2 [extracellular] | several | - | SLC22A10 | 12883891, 12856180, 11023036, 1554704, 18021224, 4553030, 793184, 8725559, 8781017, 12739169
MAR06271: transport of prostaglandin F2beta (cytosol to extracellular) | prostaglandin F2beta [cytosol] <-> prostaglandin F2beta [extracellular] | several | - | SLC22A10 | 12883891, 12856180, 11023036, 1554704, 18021224, 4553030, 793184, 8725559, 8781017, 12739169
MAR06270: transport of prostaglandin F1alpha (cytosol to extracellular) | prostaglandin F1alpha [cytosol] <-> prostaglandin F1alpha [extracellular] | several | - | SLC22A10 | 12883891, 12856180, 11023036, 1554704, 18021224, 4553030, 793184, 8725559, 8781017, 12739169
MAR06269: transport of prostaglandin E3 (cytosol to extracellular) | prostaglandin E3 [cytosol] <-> prostaglandin E3 [extracellular] | several | - | - | 12883891, 12856180, 11023036, 1554704, 18021224, 4553030, 793184, 8725559, 8781017, 12739169
MAR10138: Transport of Prostaglandin E3, Lactate Antiport | L-lactate [extracellular] + prostaglandin E3 [cytosol] <-> L-lactate [cytosol] + prostaglandin E3 [extracellular] | several | - | - | 11997326
MAR01485: Transport of L-Lactate via Diffusion, Mitochondrial | L-lactate [cytosol] -> L-lactate [mitochondria] | several | 2.3.1.21 | - | 12096044, 16126913, 9733774
MAR05411: transport of L-lactate (cytosol to mitochondria) | H+ [cytosol] + L-lactate [cytosol] <-> H+ [mitochondria] + L-lactate [mitochondria] | several | - | SLC16A1 | 12811560, 18305372
MAR03007: transport of L-lactate (cytosol to peroxisome) | H+ [cytosol] + L-lactate [cytosol] <-> H+ [peroxisome] + L-lactate [peroxisome] | several | - | SLC16A1 | 12739169, 18305372
MAR08977: Lactate Transport | L-lactate [peroxisome] -> L-lactate [cytosol] | several | - | PXMP2 | 17173541, 19352492
MAR05998: transport of L-lactate (cytosol to extracellular) | H+ [extracellular] + L-lactate [extracellular] <-> H+ [cytosol] + L-lactate [cytosol] | several | - | SLC16A8 or SLC16A7 or SLC16A3 or SLC16A1 or SLC16A4 or SLC16A5 | 12739169, 18305372, 11101640, 23935841, 31719150
MAR06018: transport of L-lactate and pyruvate (cytosol to extracellular) | L-lactate [cytosol] + pyruvate [extracellular] <-> L-lactate [extracellular] + pyruvate [cytosol] | several | - | SLC16A8 or SLC16A7 or SLC16A3 or SLC16A1 or SLC16A4 or SLC16A5 | 12739169
MAR06038: transport of formate and L-lactate (cytosol to extracellular) | formate [extracellular] + L-lactate [cytosol] <-> formate [cytosol] + L-lactate [extracellular] | several | - | SLC16A8 or SLC16A7 or SLC16A3 or SLC16A1 or SLC16A4 or SLC16A5 | 12739169
MAR04942: transport of formate (cytosol to endoplasmic reticulum) | formate [cytosol] <-> formate [endoplasmic reticulum] | several | - | SLC19A1 | 11300510, 16171773, 18288723, 3768436, 911815
MAR04944: transport of formate (cytosol to mitochondria) | formate [cytosol] <-> formate [mitochondria] | several | - | SLC19A1 | 11300510, 16171773, 18288723, 3768436, 911815
MAR06016: transport of formate and pyruvate (cytosol to extracellular) | formate [cytosol] + pyruvate [extracellular] <-> formate [extracellular] + pyruvate [cytosol] | several | - | SLC16A8 or SLC16A7 or SLC16A1 or SLC16A4 or SLC16A5 | 12739169
MAR06037: transport of formate and propanoate (cytosol to extracellular) | formate [cytosol] + propanoate [extracellular] <-> formate [extracellular] + propanoate [cytosol] | several | - | SLC16A1 or SLC16A4 or SLC16A5 | 12739169
MAR06039: transport of butyrate and formate (cytosol to extracellular) | butyrate [cytosol] + formate [extracellular] <-> butyrate [extracellular] + formate [cytosol] | several | - | SLC16A4 or SLC16A5 | 12739169
MAR06043: transport of butyrate and propanoate (cytosol to extracellular) | butyrate [cytosol] + propanoate [extracellular] <-> butyrate [extracellular] + propanoate [cytosol] | several | - | SLC16A7 or SLC16A1 or SLC16A4 or SLC16A5 | 12739169
MAR06048: transport of butyrate and L-lactate (cytosol to extracellular) | butyrate [extracellular] + L-lactate [cytosol] <-> butyrate [cytosol] + L-lactate [extracellular] | several | - | SLC16A8 or SLC16A7 or SLC16A3 or SLC16A1 or SLC16A4 or SLC16A5 | 12739169
MAR06051: transport of butyrate and retinoate (cytosol to extracellular) | butyrate [cytosol] + retinoate [extracellular] <-> butyrate [extracellular] + retinoate [cytosol] | several | - | SLC16A4 or SLC16A5 | 12739169
MAR09874: Butyrate Transport by Smct1 | butyrate [extracellular] + Na+ [extracellular] <-> butyrate [cytosol] + Na+ [cytosol] | several | - | SLC5A8 | -
MAR11396: Butyrate Transport via Proton Symport, Reversible | butyrate [extracellular] + H+ [extracellular] <-> butyrate [cytosol] + H+ [cytosol] | several | - | SLC16A1 | 10510291, 11827462, 12739169, 7835905, 8476015, 9508842, 9649795, 9824713
MAR06040: transport of formate and retinoate (cytosol to extracellular) | formate [cytosol] + retinoate [extracellular] <-> formate [extracellular] + retinoate [cytosol] | several | - | SLC16A4 or SLC16A5 | 12739169
MAR06044: transport of propanoate and retinoate (cytosol to extracellular) | propanoate [cytosol] + retinoate [extracellular] <-> propanoate [extracellular] + retinoate [cytosol] | several | - | SLC16A8 or SLC16A4 or SLC16A5 | 12739169
MAR01640: Propionate Transport, Diffusion | propanoate [extracellular] -> propanoate [cytosol] | several | - | - | 8135845
MAR01641: Propionate Transport, Diffusion | propanoate [cytosol] -> propanoate [mitochondria] | several | - | - | 8135845
MAR06017: transport of propanoate and pyruvate (cytosol to extracellular) | propanoate [cytosol] + pyruvate [extracellular] <-> propanoate [extracellular] + pyruvate [cytosol] | several | - | SLC16A8 or SLC16A7 or SLC16A3 or SLC16A1 or SLC16A4 or SLC16A5 | 12739169
MAR06042: transport of L-lactate and propanoate (cytosol to extracellular) | L-lactate [cytosol] + propanoate [extracellular] <-> L-lactate [extracellular] + propanoate [cytosol] | several | - | SLC16A8 or SLC16A7 or SLC16A3 or SLC16A1 or SLC16A4 or SLC16A5 | 12739169
MAR06049: transport of L-lactate and retinoate (cytosol to extracellular) | L-lactate [cytosol] + retinoate [extracellular] <-> L-lactate [extracellular] + retinoate [cytosol] | several | - | SLC16A8 or SLC16A7 or SLC16A3 or SLC16A1 or SLC16A4 or SLC16A5 | 12739169
MAR08515: transport of L-lactate (cytosol to extracellular) | L-lactate [extracellular] + Na+ [extracellular] -> L-lactate [cytosol] + Na+ [cytosol] | several | - | SLC5A8 | -
MAR09622: transport of L-lactate and urate (cytosol to extracellular) | L-lactate [cytosol] + urate [extracellular] -> L-lactate [extracellular] + urate [cytosol] | several | - | SLC22A12 | -
MAR09964: Transport of 15-Keto-Prostaglandin F2A, Lactate Antiport | 15-keto-prostaglandin F2alpha [cytosol] + L-lactate [extracellular] <-> 15-keto-prostaglandin F2alpha [extracellular] + L-lactate [cytosol] | several | 3.1.1.4 | - | 11997326
MAR10022: Transport of Prostaglandin A2, Lactate Antiport | L-lactate [extracellular] + prostaglandin A2 [cytosol] <-> L-lactate [cytosol] + prostaglandin A2 [extracellular] | several | - | - | 11997326
MAR10134: Transport of Prostaglandin J2, Lactate Antiport | L-lactate [extracellular] + prostaglandin J2 [cytosol] <-> L-lactate [cytosol] + prostaglandin J2 [extracellular] | several | - | - | 11997326
MAR10152: Transport of 6-Oxo-Prostaglandin F1Alpha, Lactate Antiport | 6-oxo-prostaglandin F1alpha [cytosol] + L-lactate [extracellular] <-> 6-oxo-prostaglandin F1alpha [extracellular] + L-lactate [cytosol] | several | - | - | 11997326
MAR10168: Transport of 15-Deoxy-Pgd2, Antiport with Lactate | 15-deoxy-delta-12,14-PGD2 [cytosol] + L-lactate [extracellular] <-> 15-deoxy-delta-12,14-PGD2 [extracellular] + L-lactate [cytosol] | several | - | - | 11997326
MAR10135: Transport of Prostaglandin J2, Diffusion | prostaglandin J2 [cytosol] <-> prostaglandin J2 [extracellular] | several | - | - | -
MAR06260: transport of prostaglandin A2 (cytosol to extracellular) | prostaglandin A2 [cytosol] <-> prostaglandin A2 [extracellular] | several | - | - | 12883891, 12856180, 11023036, 1554704, 18021224, 4553030, 793184, 8725559, 8781017, 12739169
MAR05446: transport of urate (cytosol to extracellular) | ATP [cytosol] + H2O [cytosol] + urate [cytosol] -> ADP [cytosol] + H+ [cytosol] + Pi [cytosol] + urate [extracellular] | several | - | ABCC4 | 16586096
MAR09198: transport of urate (cytosol to extracellular) | urate [extracellular] -> urate [cytosol] | several | - | SLC2A9 | -
MAR08721: transport of retinoate (cytosol to extracellular) | retinoate [cytosol] <-> retinoate [extracellular] | several | - | - | -
MAR08722: transport of retinoate (cytosol to endoplasmic reticulum) | retinoate [cytosol] -> retinoate [endoplasmic reticulum] | several | - | - | -
MAR09900: Propionate Transport by Smct1 | Na+ [extracellular] + propanoate [extracellular] <-> Na+ [cytosol] + propanoate [cytosol] | several | - | SLC5A8 | -
MAR09902: Pyruvate Transport by Smct1 | Na+ [extracellular] + pyruvate [extracellular] <-> Na+ [cytosol] + pyruvate [cytosol] | several | - | SLC5A8 | -
MAR06529: transport of chloride and formate (cytosol to extracellular) | chloride [extracellular] + 2 formate [cytosol] -> chloride [cytosol] + 2 formate [extracellular] | several | - | SLC26A4 | -
MAR08670: transport of chloride and formate (cytosol to extracellular) | 2 chloride [extracellular] + formate [cytosol] -> 2 chloride [cytosol] + formate [extracellular] | several | - | SLC26A6 | -
MAR08871: transport of formate (cytosol to nucleus) | formate [cytosol] <-> formate [nucleus] | several | - | - | -
MAR10139: Transport of Prostaglandin E3, Intracellular | prostaglandin E3 [nucleus] <-> prostaglandin E3 [cytosol] | several | - | - | -
MAR06267: transport of prostaglandin D3 (cytosol to extracellular) | prostaglandin D3 [cytosol] <-> prostaglandin D3 [extracellular] | several | - | SLC22A10 | 12883891, 12856180, 11023036, 1554704, 18021224, 4553030, 793184, 8725559, 8781017, 12739169
MAR08943: transport of arachidonate (cytosol to extracellular) | arachidonate [extracellular] + Na+ [extracellular] -> arachidonate [cytosol] + Na+ [cytosol] | several | 6.2.1.- | SLC27A6 or SLC27A1 or SLC27A3 or SLC27A4 | -
MAR09870: Arachidonate (N-C18:1) Transport by FATP | arachidonate [extracellular] + ATP [cytosol] + CoA [cytosol] -> AMP [cytosol] + arachidonoyl-CoA [cytosol] + PPi [cytosol] | several | - | SLC27A1 or SLC27A4 | -
MAR00077: Fatty Acid Intracellular Transport | arachidonoyl-CoA [cytosol] <-> arachidonoyl-CoA [peroxisome] | several | 2.3.1.21 | - | -
MAR03014: transport of arachidonyl-CoA (cytosol to peroxisome) | arachidonoyl-CoA [cytosol] + ATP [cytosol] + H2O [cytosol] -> ADP [cytosol] + arachidonoyl-CoA [peroxisome] + H+ [cytosol] + Pi [cytosol] | several | - | IDH3G or PDZD4 or ABCD1 or PNCK or BCAP31 | 18619829
MAR06526: transport of chloride (cytosol to extracellular) | 2 chloride [extracellular] + Na+ [extracellular] + NH4+ [extracellular] -> 2 chloride [cytosol] + Na+ [cytosol] + NH4+ [cytosol] | several | - | SLC12A2 or SLC12A1 | -
MAR06527: transport of chloride (cytosol to extracellular) | chloride [extracellular] + NH4+ [extracellular] -> chloride [cytosol] + NH4+ [cytosol] | several | - | SLC12A7 or SLC12A4 or SLC12A6 | -
MAR08671: transport of chloride and iodide (cytosol to extracellular) | chloride [extracellular] + iodide [cytosol] -> chloride [cytosol] + iodide [extracellular] | several | - | SLC26A4 | 15155570, 18565999
MAR08924: transport of iodide (cytosol to extracellular) | iodide [extracellular] + 2 Na+ [extracellular] -> iodide [cytosol] + 2 Na+ [cytosol] | several | - | SLC5A5 | 9341168, 12488351
MAR06990: transport of iodide (cytosol to endoplasmic reticulum) | iodide [cytosol] <-> iodide [endoplasmic reticulum] | several | - | - | -
MAR07739: transport of iodide (cytosol to extracellular) | iodide [cytosol] -> iodide [extracellular] | several | - | SLC5A8 | -
MAR09170: Transport of Guanidinoacetic Acid | chloride [extracellular] + guanidinoacetate [extracellular] + 2 Na+ [extracellular] -> chloride [cytosol] + guanidinoacetate [cytosol] + 2 Na+ [cytosol] | several | - | - | -
MAR09186: Transport of Guanidinoacetic Acid | guanidinoacetate [extracellular] <-> guanidinoacetate [cytosol] | several | - | - | -
MAR09601: transport of beta-alanine and chloride (cytosol to extracellular) | beta-alanine [extracellular] + chloride [extracellular] + 2 Na+ [extracellular] -> beta-alanine [cytosol] + chloride [cytosol] + 2 Na+ [cytosol] | several | - | SLC6A6 or SLC6A14 | -
MAR04953: transport of beta-alanine (cytosol to mitochondria) | beta-alanine [cytosol] <-> beta-alanine [mitochondria] | several | - | - | 10721894, 11787643, 12269802, 12504794, 16955229, 17401668, 18599538, 3132542, 487087, 551321, 6418146, 7731061, 8010975, 8382624, 8654117, 8899554, 911815, 917262
MAR07736: transport of beta-alanine (cytosol to extracellular) | ATP [cytosol] + 3 beta-alanine [cytosol] + H2O [cytosol] -> ADP [cytosol] + 3 beta-alanine [extracellular] + H+ [cytosol] + Pi [cytosol] | several | - | SLC32A1 | -
MAR04952: transport of beta-alanine (cytosol to extracellular) | beta-alanine [extracellular] -> beta-alanine [cytosol] | several | - | - | 10721894, 11787643, 12269802, 12504794, 16955229, 17401668, 18599538, 3132542, 487087, 551321, 6418146, 7731061, 8010975, 8382624, 8654117, 8899554, 911815, 917262
MAR06866: Transport of Beta Alanine by Pat1 in Renal And Intestinal Cells | beta-alanine [extracellular] + H+ [extracellular] -> beta-alanine [cytosol] + H+ [cytosol] | several | - | SLC36A1 | 17123464, 18400692, 11390972, 15345686, 18195088
MAR09602: transport of beta-alanine and chloride (cytosol to extracellular) | beta-alanine [extracellular] + 2 chloride [extracellular] + 3 Na+ [extracellular] -> beta-alanine [cytosol] + 2 chloride [cytosol] + 3 Na+ [cytosol] | several | - | SLC6A12 | -
MAR09620: transport of chloride and choline (cytosol to extracellular) | chloride [extracellular] + choline [extracellular] + Na+ [extracellular] -> chloride [cytosol] + choline [cytosol] + Na+ [cytosol] | several | - | SLC5A7 | -
MAR04954: transport of choline (cytosol to extracellular) | choline [cytosol] <-> choline [extracellular] | several | - | SLC44A1 or SLC22A2 or SLC44A2 or SLC44A5 or SLC44A3 or SLC22A1 or SLC22A5 or SLC44A4 | 16636297, 18632827, 8707261
MAR07734: transport of choline (cytosol to extracellular) | choline [extracellular] + Na+ [extracellular] -> choline [cytosol] + Na+ [cytosol] | several | - | SLC5A7 | -
MAR08361: transport of choline (cytosol to nucleus) | choline [cytosol] <-> choline [nucleus] | several | - | - | -
MAR08524: transport of choline (cytosol to Golgi apparatus) | choline [cytosol] <-> choline [Golgi apparatus] | several | - | - | -
MAR08526: transport of choline (cytosol to endoplasmic reticulum) | choline [cytosol] <-> choline [endoplasmic reticulum] | several | - | - | -
MAR08657: transport of choline (cytosol to mitochondria) | choline [cytosol] <-> choline [mitochondria] | several | - | - | -
MAR04986: transport of taurine (cytosol to peroxisome) | taurine [cytosol] <-> taurine [peroxisome] | several | - | SLC6A6 | -
MAR05452: transport of taurine (cytosol to peroxisome) | Na+ [cytosol] + taurine [cytosol] <-> Na+ [peroxisome] + taurine [peroxisome] | several | - | SLC6A6 | -
MAR08995: Secretion of Taurine | taurine [cytosol] -> taurine [extracellular] | several | - | - | 14992263
MAR05451: transport of taurine (cytosol to extracellular) | 2 Na+ [extracellular] + taurine [extracellular] -> 2 Na+ [cytosol] + taurine [cytosol] | several | - | SLC6A6 | -
MAR07589: Transport of Taurine by Pat1 | H+ [extracellular] + taurine [extracellular] -> H+ [cytosol] + taurine [cytosol] | several | - | SLC36A1 | 19074966, 18195088, 18400692, 15345686, 17123464, 11416204
MAR12112: Transport of L-Cysteate, Diffusion | L-cysteate [cytosol] -> L-cysteate [mitochondria] | several | - | - | -
MAR06248: transport of estrone 3-sulfate (cytosol to extracellular) | estrone 3-sulfate [extracellular] -> estrone 3-sulfate [cytosol] | several | - | SLCO2B1 | 12883891, 12856180, 11023036, 1554704, 18021224, 4553030, 793184, 8725559, 8781017, 12739169
MAR07946: transport of estrone 3-sulfate (cytosol to extracellular) | estrone 3-sulfate [extracellular] + 2 Na+ [extracellular] -> estrone 3-sulfate [cytosol] + 2 Na+ [cytosol] | several | - | SLC10A1 or SLC10A2 | -
MAR09881: Estrone-Sulphate Transport by ABCa8 | ATP [cytosol] + estrone 3-sulfate [extracellular] + H2O [cytosol] -> ADP [cytosol] + estrone 3-sulfate [cytosol] + H+ [cytosol] + Pi [cytosol] | several | - | ABCA8 | -
MAR11733: transport of (S)-2-hydroxyglutarate and estrone 3-sulfate (cytosol to extracellular) | estrone 3-sulfate [extracellular] + (S)-2-hydroxyglutarate [cytosol] -> estrone 3-sulfate [cytosol] + (S)-2-hydroxyglutarate [extracellular] | several | - | SLC22A11 | 18365245
MAR20209: Transport of (S)-2-hydroxyglutarate, sodium symport (NaDC3) | 3 Na+ [extracellular] + (S)-2-hydroxyglutarate [extracellular] -> 3 Na+ [cytosol] + (S)-2-hydroxyglutarate [cytosol] | several | - | SLC13A3 | 18365245, 21264516
MAR04738: transport of 2-aminoadipate 6-semialdehyde (cytosol to mitochondria) | 2-aminoadipate 6-semialdehyde [cytosol] + L-2-aminoadipate [mitochondria] <-> 2-aminoadipate 6-semialdehyde [mitochondria] + L-2-aminoadipate [cytosol] | several | - | - | -
MAR09832: Transport of L-2-Aminoadipate | L-2-aminoadipate [extracellular] <-> L-2-aminoadipate [cytosol] | several | - | - | -
MAR08496: transport of acetate (cytosol to Golgi apparatus) | acetate [cytosol] <-> acetate [Golgi apparatus] | several | - | SLC16A13 | -
MAR09679: transport of acetate (cytosol to peroxisome) | acetate [peroxisome] <-> acetate [cytosol] | several | - | PXMP2 | 19352492
MAR08075: transport of 2-hydroxybutyrate (cytosol to extracellular) | 2-hydroxybutyrate [extracellular] + H+ [extracellular] -> 2-hydroxybutyrate [cytosol] + H+ [cytosol] | several | - | SLC16A7 or SLC16A3 or SLC16A1 | -
MAR00179: transport of decanoic acid (cytosol to extracellular) | decanoic acid [extracellular] <-> decanoic acid [cytosol] | several | - | SLC27A6 or FABP3 or SLC27A1 or CD36 or SLC27A3 or FABP2 or FABP1 or FABP7 or FABP5 or SLC27A4 or FABP6 or FABP4 or FABP12 or FABP9 | 12856180, 12883891, 11023036, 1554704, 18021224, 4553030, 793184, 8725559, 8781017, 12739169
MAR02386: ATP-Binding Cassette (ABC) Tcdb:3.A.1.211.1 | ATP [cytosol] + decanoic acid [cytosol] + H2O [cytosol] -> ADP [cytosol] + decanoic acid [extracellular] + H+ [cytosol] + Pi [cytosol] | several | 1.3.1.27 | ABCA1 | 16858612
MAR00170: transport of heptylic acid (cytosol to extracellular) | heptylic acid [extracellular] <-> heptylic acid [cytosol] | several | - | SLC27A6 or FABP3 or SLC27A1 or CD36 or SLC27A3 or FABP2 or FABP1 or FABP7 or FABP5 or SLC27A4 or FABP6 or FABP4 or FABP12 or FABP9 | -
MAR00167: transport of hexanoic acid (cytosol to extracellular) | hexanoic acid [extracellular] <-> hexanoic acid [cytosol] | several | - | SLC27A6 or FABP3 or SLC27A1 or CD36 or SLC27A3 or FABP2 or FABP1 or FABP7 or FABP5 or SLC27A4 or FABP6 or FABP4 or FABP12 or FABP9 | -
MAR11290: Transport of Hexanoate (N-C6:0), Mitochondrial | hexanoic acid [mitochondria] <-> hexanoic acid [cytosol] | several | - | - | -
MAR11291: Transport of Hexanoate (N-C6:0), Peroxisome | hexanoic acid [peroxisome] <-> hexanoic acid [cytosol] | several | - | - | -
MAR00176: transport of nonanoic acid (cytosol to extracellular) | nonanoic acid [extracellular] <-> nonanoic acid [cytosol] | several | - | SLC27A6 or FABP3 or SLC27A1 or CD36 or SLC27A3 or FABP2 or FABP1 or FABP7 or FABP5 or SLC27A4 or FABP6 or FABP4 or FABP12 or FABP9 | -
MAR00173: transport of octanoic acid (cytosol to extracellular) | octanoic acid [extracellular] <-> octanoic acid [cytosol] | several | - | SLC27A6 or FABP3 or SLC27A1 or CD36 or SLC27A3 or FABP2 or FABP1 or FABP7 or FABP5 or SLC27A4 or FABP6 or FABP4 or FABP12 or FABP9 | -
MAR00183: transport of undecylic acid (cytosol to extracellular) | undecylic acid [extracellular] <-> undecylic acid [cytosol] | several | - | SLC27A6 or FABP3 or SLC27A1 or CD36 or SLC27A3 or FABP2 or FABP1 or FABP7 or FABP5 or SLC27A4 or FABP6 or FABP4 or FABP12 or FABP9 | -
MAR00164: transport of valeric acid (cytosol to extracellular) | valeric acid [extracellular] <-> valeric acid [cytosol] | several | - | FABP3 or SLC27A1 or CD36 or SLC27A3 or FABP2 or FABP1 or FABP7 or FABP5 or SLC27A4 or FABP6 or FABP4 or FABP12 or FABP9 | -
MAR00019: transport of cholesterol-ester pool (extracellular to lysosome) | cholesterol-ester pool [extracellular] -> cholesterol-ester pool [lysosome] | several | - | SCARB1 | -
MAR03597: transport of cholesterol-ester pool (lysosome to endoplasmic reticulum) | cholesterol-ester pool [lysosome] -> cholesterol-ester pool [endoplasmic reticulum] | several | - | - | -
MAR00020: transport of cholesterol-ester pool (cytosol to endoplasmic reticulum) | cholesterol-ester pool [cytosol] <-> cholesterol-ester pool [endoplasmic reticulum] | several | - | - | -
MAR00038: 10-Formyltetrahydrofolate Mitochondrial Transport via Diffusion | 10-formyl-THF [cytosol] <-> 10-formyl-THF [mitochondria] | several | - | - | 11375437
MAR00054: Cholesterol Precursor Intracellular Transport | provitamin D3 [endoplasmic reticulum] <-> provitamin D3 [cytosol] | several | - | - | -
MAR09988: Transport of Cholesta-5, 7-Dien-3Beta-Ol, Active Transport | ATP [cytosol] + H2O [cytosol] + provitamin D3 [cytosol] -> ADP [cytosol] + H+ [cytosol] + Pi [cytosol] + provitamin D3 [extracellular] | several | 3.1.1.4 | - | -
MAR09989: Transport of Cholesta-5, 7-Dien-3Beta-Ol, Diffusion | provitamin D3 [cytosol] <-> provitamin D3 [extracellular] | several | 3.1.1.4 | - | -
MAR00057: acetyl-CoA transport | acetyl-CoA [cytosol] <-> acetyl-CoA [endoplasmic reticulum] | several | - | SLC33A1 | -
MAR00063: Fatty Acid Intracellular Transport | (7Z,10Z,13Z,16Z)-docosatetraenoyl-CoA [cytosol] <-> (7Z,10Z,13Z,16Z)-docosatetraenoyl-CoA [peroxisome] | several | - | - | -
MAR00080: V-Type ATPase, H+ Transporting, Lysosomal | 3 ATP [cytosol] + 7 H+ [cytosol] + 3 H2O [cytosol] -> 3 ADP [cytosol] + 10 H+ [lysosome] + 3 Pi [cytosol] | several | 7.1.2.2 | ((ATP6AP1 and ATP6V0A4 and ATP6V0E1 and ATP6V0B and ATP6V0D2 and ATP6V0C) or (ATP6AP1 and ATP6V0E1 and ATP6V0B and ATP6V0D2 and ATP6V0A2 and ATP6V0C) or (ATP6AP1 and ATP6V0A4 and ATP6V0E1 and ATP6V0B and ATP6V0D1 and ATP6V0C) or (ATP6V0A1 and ATP6AP1 and ATP6V0E1 and ATP6V0B and ATP6V0D2 and ATP6V0C) or (ATP6V0A1 and ATP6AP1 and ATP6V0E1 and ATP6V0B and ATP6V0D1 and ATP6V0C) or (ATP6AP1 and TCIRG1 and ATP6V0E1 and ATP6V0B and ATP6V0D1 and ATP6V0C) or (ATP6AP1 and ATP6V0E1 and ATP6V0B and ATP6V0D1 and ATP6V0A2 and ATP6V0C) or (ATP6AP1 and TCIRG1 and ATP6V0E1 and ATP6V0B and ATP6V0D2 and ATP6V0C)) and ((ATP6V1H and ATP6V1D and ATP6V1A and ATP6V1F and ATP6V1G1 and ATP6V1B2 and ATP6V1C1 and ATP6V1E2) or (ATP6V1H and ATP6V1D and ATP6V1A and ATP6V1B1 and ATP6V1F and ATP6V1G1 and ATP6V1C1 and ATP6V1E2) or (ATP6V1H and ATP6V1D and ATP6V1A and ATP6V1F and ATP6V1G1 and ATP6V1C2 and ATP6V1B2 and ATP6V1E2) or (ATP6V1H and ATP6V1D and ATP6V1A and ATP6V1F and ATP6V1E1 and ATP6V1G1 and ATP6V1B2 and ATP6V1C1) or (ATP6V1H and ATP6V1D and ATP6V1A and ATP6V1B1 and ATP6V1F and ATP6V1E1 and ATP6V1G1 and ATP6V1C1) or (ATP6V1H and ATP6V1D and ATP6V1A and ATP6V1F and ATP6V1B2 and ATP6V1C1 and ATP6V1G2 and ATP6V1E2) or (ATP6V1H and ATP6V1D and ATP6V1A and ATP6V1F and ATP6V1C2 and ATP6V1B2 and ATP6V1G2 and ATP6V1E2) or (ATP6V1H and ATP6V1D and ATP6V1A and ATP6V1F and ATP6V1E1 and ATP6V1B2 and ATP6V1C1 and ATP6V1G2) or (ATP6V1H and ATP6V1D and ATP6V1A and ATP6V1B1 and ATP6V1F and ATP6V1E1 and ATP6V1G3 and ATP6V1C1) or (ATP6V1H and ATP6V1D and ATP6V1A and ATP6V1F and ATP6V1C2 and ATP6V1B2 and ATP6V1G3 and ATP6V1E2) or (ATP6V1H and ATP6V1D and ATP6V1A and ATP6V1B1 and ATP6V1F and ATP6V1E1 and ATP6V1C2 and ATP6V1G2) or (ATP6V1H and ATP6V1D and ATP6V1A and ATP6V1B1 and ATP6V1F and ATP6V1C2 and ATP6V1G2 and ATP6V1E2) or (ATP6V1H and ATP6V1D and ATP6V1A and ATP6V1B1 and ATP6V1F and ATP6V1E1 and ATP6V1C1 and ATP6V1G2) or (ATP6V1H and ATP6V1D and ATP6V1A and ATP6V1F and ATP6V1B2 and ATP6V1G3 and ATP6V1C1 and ATP6V1E2) or (ATP6V1H and ATP6V1D and ATP6V1A and ATP6V1F and ATP6V1E1 and ATP6V1B2 and ATP6V1G3 and ATP6V1C1) or (ATP6V1H and ATP6V1D and ATP6V1A and ATP6V1B1 and ATP6V1F and ATP6V1C1 and ATP6V1G2 and ATP6V1E2) or (ATP6V1H and ATP6V1D and ATP6V1A and ATP6V1B1 and ATP6V1F and ATP6V1G3 and ATP6V1C1 and ATP6V1E2) or (ATP6V1H and ATP6V1D and ATP6V1A and ATP6V1F and ATP6V1E1 and ATP6V1C2 and ATP6V1B2 and ATP6V1G3) or (ATP6V1H and ATP6V1D and ATP6V1A and ATP6V1F and ATP6V1E1 and ATP6V1C2 and ATP6V1B2 and ATP6V1G2) or (ATP6V1H and ATP6V1D and ATP6V1A and ATP6V1B1 and ATP6V1F and ATP6V1E1 and ATP6V1C2 and ATP6V1G3) or (ATP6V1H and ATP6V1D and ATP6V1A and ATP6V1B1 and ATP6V1F and ATP6V1C2 and ATP6V1G3 and ATP6V1E2) or (ATP6V1H and ATP6V1D and ATP6V1A and ATP6V1B1 and ATP6V1F and ATP6V1G1 and ATP6V1C2 and ATP6V1E2) or (ATP6V1H and ATP6V1D and ATP6V1A and ATP6V1B1 and ATP6V1F and ATP6V1E1 and ATP6V1G1 and ATP6V1C2) or (ATP6V1H and ATP6V1D and ATP6V1A and ATP6V1F and ATP6V1E1 and ATP6V1G1 and ATP6V1C2 and ATP6V1B2)) | 10224039, 12628346, 33065002
MAR00098: Beta-Tocopherol (Vit. E) Transport | Beta-Tocopherol [extracellular] -> Beta-Tocopherol [cytosol] | several | - | - | -
MAR00099: Benzoate Transport (Diffusion) | benzoate [extracellular] <-> benzoate [cytosol] | several | 3.5.1.6 | - | -
MAR00100: Benzene Transporter, Endoplasmic Reticulum | benzoate [cytosol] <-> benzoate [endoplasmic reticulum] | several | - | - | -
MAR11297: Intracellular Transport of Benzoate | benzoate [cytosol] <-> benzoate [mitochondria] | several | - | - | -
MAR00120: Intracellular Transport | CDP-diacylglycerol-LD-PI pool [cytosol] <-> CDP-diacylglycerol-LD-PI pool [mitochondria] | several | 1.1.1.197 | - | -
MAR00127: Fatty Acid Intracellular Transport | (7Z,10Z,13Z,16Z,19Z)-docosapentaenoyl-CoA [cytosol] <-> (7Z,10Z,13Z,16Z,19Z)-docosapentaenoyl-CoA [peroxisome] | several | - | - | -
MAR00130: CO2 Nuclear Transport via Diffusion | CO2 [nucleus] <-> CO2 [cytosol] | several | - | - | -
MAR00136: Crmp Hs Transport | ceramide-1P pool [cytosol] <-> ceramide-1P pool [extracellular] | several | 2.7.7.15 | - | 15585321
MAR00138: Carnitine Transport Peroxisome to Mitochondria | 4,8-dimethylnonanoylcarnitine [peroxisome] <-> 4,8-dimethylnonanoylcarnitine [mitochondria] | several | - | - | 12814641, 15464416
MAR00140: Transport of Diacylglycerol, Endoplasmatic Reticulum | 1,2-diacylglycerol-LD-TAG pool [endoplasmic reticulum] -> 1,2-diacylglycerol-LD-TAG pool [cytosol] | several | 3.5.4.4 | - | -
MAR00142: Diacylglycerol Transport | 1,2-diacylglycerol-LD-TAG pool [extracellular] <-> 1,2-diacylglycerol-LD-TAG pool [cytosol] | several | 2.7.1.107 | - | -
MAR09674: transport of 1,2-diacylglycerol-LD-TAG pool (cytosol to nucleus) | 1,2-diacylglycerol-LD-TAG pool [nucleus] <-> 1,2-diacylglycerol-LD-TAG pool [cytosol] | several | - | - | 29937227, 32530796
MAR00166: transport of pentanoyl-CoA (cytosol to mitochondria) | pentanoyl-CoA [cytosol] <-> pentanoyl-CoA [mitochondria] | several | - | - | -
MAR00172: transport of heptanoyl-CoA (cytosol to mitochondria) | heptanoyl-CoA [cytosol] <-> heptanoyl-CoA [mitochondria] | several | - | - | -
MAR00175: transport of octanoyl-CoA (cytosol to mitochondria) | octanoyl-CoA [cytosol] <-> octanoyl-CoA [mitochondria] | several | - | - | -
MAR00178: transport of nonanoyl-CoA (cytosol to mitochondria) | nonanoyl-CoA [cytosol] <-> nonanoyl-CoA [mitochondria] | several | - | - | -
MAR00182: transport of decanoyl-CoA (cytosol to mitochondria) | decanoyl-CoA [cytosol] <-> decanoyl-CoA [mitochondria] | several | - | - | -
MAR00185: transport of undecanoyl-CoA (cytosol to mitochondria) | undecanoyl-CoA [cytosol] <-> undecanoyl-CoA [mitochondria] | several | - | - | -
MAR00229: Dihydrofolate Reversible Mitochondrial Transport | dihydrofolate [cytosol] <-> dihydrofolate [mitochondria] | several | 2.8.2.2 | - | 11375437
MAR00440: transport of (3R)-phytanic acid (cytosol to extracellular) | (3R)-phytanic acid [extracellular] <-> (3R)-phytanic acid [cytosol] | several | 1.14.99.1 | - | -
MAR03478: transport of (3R)-phytanic acid (cytosol to peroxisome) | (3R)-phytanic acid [cytosol] -> (3R)-phytanic acid [peroxisome] | several | - | - | -
MAR03481: ATP binding cassette subfamily D ((3R)-phytanoyl-CoA) | ATP [cytosol] + 2 H2O [cytosol] + (3R)-phytanoyl-CoA [cytosol] <-> ADP [cytosol] + CoA [cytosol] + 2 H+ [cytosol] + (3R)-phytanic acid [peroxisome] + Pi [cytosol] | several | - | ABCD3 | 24333844, 33500543
MAR00467: transport of PI pool (cytosol to endoplasmic reticulum) | PI pool [cytosol] <-> PI pool [endoplasmic reticulum] | several | - | - | -
MAR00470: transport of bile-PC pool (cytosol to extracellular) | ATP [cytosol] + bile-PC pool [cytosol] + H2O [cytosol] -> ADP [cytosol] + bile-PC pool [extracellular] + H+ [cytosol] + Pi [cytosol] | several | - | ABCB4 | 12663868, 16622704, 17404808
MAR00578: transport of acyl-CoA pool (cytosol to mitochondria) | acyl-CoA pool [cytosol] -> acyl-CoA pool [mitochondria] | several | - | - | 1550861
MAR00587: transport of CL pool (cytosol to mitochondria) | CL pool [cytosol] <-> CL pool [mitochondria] | several | - | - | -
MAR00612: transport of CDP-diacylglycerol-LD-PI pool (lysosome to endoplasmic reticulum) | CDP-diacylglycerol-LD-PI pool [lysosome] -> CDP-diacylglycerol-LD-PI pool [endoplasmic reticulum] | several | - | - | -
MAR00652: transport of CDP-ethanolamine (cytosol to Golgi apparatus) | CDP-ethanolamine [cytosol] <-> CDP-ethanolamine [Golgi apparatus] | several | - | - | -
MAR00664: transport of TAG-LD pool (cytosol to endoplasmic reticulum) | TAG-LD pool [cytosol] <-> TAG-LD pool [endoplasmic reticulum] | several | - | DAGLA or DAGLB | 10856719
MAR00707: transport of GO3P (cytosol to peroxisome) | GO3P [peroxisome] -> GO3P [cytosol] | several | - | - | 11275267
MAR00717: transport of CMP (cytosol to Golgi apparatus) | CMP [cytosol] <-> CMP [Golgi apparatus] | several | - | - | -
MAR00730: transport of ceramide pool (cytosol to endoplasmic reticulum) | ceramide pool [cytosol] <-> ceramide pool [endoplasmic reticulum] | several | - | CERT1 or VAPB or CSNK1G2 or PPM1L or PRKD1 | 10856719
MAR00731: transport of ceramide pool (cytosol to Golgi apparatus) | ceramide pool [cytosol] -> ceramide pool [Golgi apparatus] | several | - | CERT1 | -
MAR00732: transport of CoA (cytosol to Golgi apparatus) | CoA [cytosol] <-> CoA [Golgi apparatus] | several | - | - | -
MAR00768: transport of glucosylceramide pool (cytosol to endoplasmic reticulum) | glucosylceramide pool [cytosol] -> glucosylceramide pool [endoplasmic reticulum] | several | - | CERT1 | 10856719
MAR00769: transport of glucosylceramide pool (cytosol to lysosome) | glucosylceramide pool [cytosol] <-> glucosylceramide pool [lysosome] | several | - | - | -
MAR00770: transport of glucosylceramide pool (cytosol to extracellular) | glucosylceramide pool [cytosol] <-> glucosylceramide pool [extracellular] | several | - | GLTP | -
MAR12055: Endocytosis of Glucosylceramide | ATP [Golgi apparatus] + glucosylceramide pool [extracellular] + H2O [Golgi apparatus] -> ADP [Golgi apparatus] + glucosylceramide pool [Golgi apparatus] + H+ [Golgi apparatus] + Pi [Golgi apparatus] | several | - | - | -
MAR08146: transport of glucosylceramide pool (cytosol to Golgi apparatus) | glucosylceramide pool [cytosol] <-> glucosylceramide pool [Golgi apparatus] | several | - | CERT1 | -
MAR12054: Vesicle Transport of Glucosylceramide from Golgi to Extracellular | glucosylceramide pool [Golgi apparatus] -> glucosylceramide pool [extracellular] | several | - | - | -
MAR12056: Endocytosis of Glucosylceramide | ATP [lysosome] + glucosylceramide pool [extracellular] + H2O [lysosome] -> ADP [lysosome] + glucosylceramide pool [lysosome] + H+ [lysosome] + Pi [lysosome] | several | - | - | -
MAR00771: transport of SM pool (cytosol to endoplasmic reticulum) | SM pool [cytosol] <-> SM pool [endoplasmic reticulum] | several | - | - | -
MAR00782: transport of sphingosine-1-phosphate (cytosol to extracellular) | sphingosine-1-phosphate [cytosol] <-> sphingosine-1-phosphate [extracellular] | several | - | - | -
MAR00791: transport of D-galactosyl-N-acylsphingosine (cytosol to lysosome) | D-galactosyl-N-acylsphingosine [cytosol] <-> D-galactosyl-N-acylsphingosine [lysosome] | several | - | - | -
MAR00796: transport of SM pool (cytosol to lysosome) | SM pool [cytosol] <-> SM pool [lysosome] | several | - | - | -
MAR05249: transport of SM pool (lysosome to endoplasmic reticulum) | SM pool [lysosome] -> SM pool [endoplasmic reticulum] | several | - | - | -
MAR00798: transport of sphingosine (cytosol to lysosome) | sphingosine [cytosol] <-> sphingosine [lysosome] | several | - | - | -
MAR00802: transport of globotriaosylceramide (cytosol to lysosome) | globotriaosylceramide [cytosol] <-> globotriaosylceramide [lysosome] | several | - | - | -
MAR00831: transport of GM1 (cytosol to lysosome) | GM1 [cytosol] <-> GM1 [lysosome] | several | - | - | -
MAR00913: transport of psychosine (cytosol to lysosome) | psychosine [cytosol] <-> psychosine [lysosome] | several | - | - | -
MAR00929: transport of PAPS (cytosol to lysosome) | PAPS [cytosol] <-> PAPS [lysosome] | several | - | - | -
MAR00962: transport of 5(S)-HPETE (cytosol to mitochondria) | 5(S)-HPETE [cytosol] <-> 5(S)-HPETE [mitochondria] | several | - | - | -
MAR00966: transport of 5(S)-HETE (cytosol to endoplasmic reticulum) | 5(S)-HETE [cytosol] -> 5(S)-HETE [endoplasmic reticulum] | several | - | - | -
MAR01035: transport of GSH (cytosol to endoplasmic reticulum) | GSH [cytosol] <-> GSH [endoplasmic reticulum] | several | - | - | -
MAR01051: Lipid, Flip-Flop Intracellular Transport | farnesyl-PP [peroxisome] <-> farnesyl-PP [cytosol] | several | 6.3.2.17 | - | 12840657
MAR08970: Transport of Farnesyl Diphosphate into the Endoplasmic Reticulum | farnesyl-PP [cytosol] <-> farnesyl-PP [endoplasmic reticulum] | several | - | - | -
MAR01052: Lipid, Flip-Flop Intracellular Transport | farnesyl-PP [peroxisome] <-> farnesyl-PP [endoplasmic reticulum] | several | 6.3.2.17 | - | 12121718, 12840657, 14713247
MAR01056: Blood Group Intracellular Transport | Ley Glycolipid [extracellular] <-> Ley Glycolipid [cytosol] | several | - | - | -
MAR01060: Blood Group Intracellular Transport | Ley Glycolipid [Golgi apparatus] <-> Ley Glycolipid [cytosol] | several | - | - | -
MAR01090: transport of acetyl-CoA (cytosol to nucleus) | acetyl-CoA [cytosol] <-> acetyl-CoA [nucleus] | several | - | - | -
MAR01095: transport of H+ (cytosol to nucleus) | H+ [cytosol] <-> H+ [nucleus] | several | - | - | -
MAR01135: transport of 20-COOH-LTB4 (cytosol to peroxisome) | 20-COOH-LTB4 [cytosol] <-> 20-COOH-LTB4 [peroxisome] | several | - | - | -
MAR01143: transport of 5-oxo-6-trans-LTB4 (cytosol to endoplasmic reticulum) | 5-oxo-6-trans-LTB4 [cytosol] <-> 5-oxo-6-trans-LTB4 [endoplasmic reticulum] | several | - | - | -
MAR01144: transport of 5-oxo-6-trans-LTB4 (cytosol to peroxisome) | 5-oxo-6-trans-LTB4 [cytosol] <-> 5-oxo-6-trans-LTB4 [peroxisome] | several | - | - | -
MAR01145: transport of 5-oxo-6-trans-LTB4 (cytosol to mitochondria) | 5-oxo-6-trans-LTB4 [cytosol] <-> 5-oxo-6-trans-LTB4 [mitochondria] | several | - | - | -
MAR01172: transport of 3-oxo-10(R)-hydroxy-octadeca... (cytosol to peroxisome) | 3-oxo-10(R)-hydroxy-octadeca-(6E,8E,12Z)-trienoate [cytosol] <-> 3-oxo-10(R)-hydroxy-octadeca-(6E,8E,12Z)-trienoate [peroxisome] | several | - | - | -
MAR01173: transport of 3-oxo-10(R)-hydroxy-octadeca... (cytosol to mitochondria) | 3-oxo-10(R)-hydroxy-octadeca-(6E,8E,12Z)-trienoate [cytosol] <-> 3-oxo-10(R)-hydroxy-octadeca-(6E,8E,12Z)-trienoate [mitochondria] | several | - | - | -
MAR01187: transport of 5-oxo-(6E)-12-epi-LTB4 (cytosol to mitochondria) | 5-oxo-(6E)-12-epi-LTB4 [cytosol] <-> 5-oxo-(6E)-12-epi-LTB4 [mitochondria] | several | - | - | -